model_modified (SysBioChalmers/EnzymeConstrained_humanModels): Transport reactions (part 7 of 9)
Organism: Homo sapiens
1760 reactions and 344 genes.

- AMP [cytosol] <=> AMP [lysosome]. HMR 7711, no gene assigned.
- CMP [cytosol] <=> CMP [lysosome]. HMR 7720, no gene assigned.
- dTMP [cytosol] <=> dTMP [lysosome]. HMR 7724, no gene assigned.
- CoA [cytosol] <=> CoA [lysosome]. HMR_7730, no gene assigned.
- H2O2 [cytosol] <=> H2O2 [lysosome]. HMR_7762, no gene assigned.
- ATP [cytosol] + 4 H+ [cytosol] + H2O [cytosol] => ADP [cytosol] + 4 H+ [lysosome] + Pi [cytosol]. HMR_7799, encoded by ATP6V0A1 or ATP6V1H or ATP6AP1 or TCIRG1 or ATP6V0B or ATP6V0D1 or ATP6V0A2 or ATP6V0C.
- 10-formyl-THF-glu(7) [cytosol] => 10-formyl-THF-glu(7) [lysosome]. HMR_7924, no gene assigned.
- heptaglutamyl-folate(DHF) [cytosol] => heptaglutamyl-folate(DHF) [lysosome]. HMR_8125, no gene assigned.
- heptaglutamyl-folate(THF) [cytosol] => heptaglutamyl-folate(THF) [lysosome]. HMR_8127, no gene assigned.
- alpha-GalNAc-globoside [cytosol] <=> alpha-GalNAc-globoside [lysosome]. HMR_8200, no gene assigned.
- globoside [cytosol] <=> globoside [lysosome]. HMR_8203, no gene assigned.
- sulfatide galactocerebroside [cytosol] <=> sulfatide galactocerebroside [lysosome]. HMR_8208, no gene assigned.
- digalactosylceramide [cytosol] <=> digalactosylceramide [lysosome]. HMR_8216, no gene assigned.
- maltotriose [cytosol] <=> maltotriose [lysosome]. HMR 8590, no gene assigned.
- methanol [cytosol] <=> methanol [lysosome]. HMR_8753, no gene assigned.
- UDP [cytosol] <=> UDP [lysosome]. HMR_8858, no gene assigned.
- glucuronate [cytosol] + H+ [cytosol] <=> glucuronate [lysosome] + H+ [lysosome]. HMR_8887, encoded by SLC17A5.
- H+ [cytosol] + L-iduronic acid [cytosol] <=> H+ [lysosome] + L-iduronic acid [lysosome]. HMR_8908, encoded by SLC17A5.
- CDP-diacylglycerol-LD-PI pool [lysosome] => CDP-diacylglycerol-LD-PI pool [endoplasmic reticulum]. HMR_0612, no gene assigned.
- PC-LD pool [lysosome] => PC-LD pool [endoplasmic reticulum]. HMR_5251, no gene assigned.
- PC-LD pool [cytosol] <=> PC-LD pool [endoplasmic reticulum]. HMR_0461, encoded by PCTP.
- L-asparagine [lysosome] <=> L-asparagine [endoplasmic reticulum]. HMR_7284, no gene assigned.
- ceramide pool [cytosol] => ceramide pool [Golgi apparatus]. HMR_0731, encoded by CERT1.
- PC-LD pool [cytosol] <=> PC-LD pool [Golgi apparatus]. HMR_0734, no gene assigned.
- UDP-galactose [cytosol] + UMP [Golgi apparatus] <=> UDP-galactose [Golgi apparatus] + UMP [cytosol]. HMR_0918, encoded by SLC35A3 or SLC35D2 or SLC35B4 or SLC35D2-HSD17B3.
- UMP [cytosol] <=> UMP [lysosome]. HMR 7715, no gene assigned.
- UDP-xylose [cytosol] + UMP [Golgi apparatus] <=> UDP-xylose [Golgi apparatus] + UMP [cytosol]. HMR_4125, encoded by SLC35B4.
- UDP-glucuronate [cytosol] + UMP [Golgi apparatus] <=> UDP-glucuronate [Golgi apparatus] + UMP [cytosol]. HMR_7204, no gene assigned.
- UDP-N-acetyl-D-galactosamine [cytosol] + UMP [Golgi apparatus] <=> UDP-N-acetyl-D-galactosamine [Golgi apparatus] + UMP [cytosol]. HMR_7433, encoded by SLC35A2.
- UDP-N-acetylglucosamine [cytosol] + UMP [Golgi apparatus] <=> UDP-N-acetylglucosamine [Golgi apparatus] + UMP [cytosol]. HMR_7434, encoded by SLC35D2 or SLC35D2-HSD17B3.
- UDP-glucuronate [cytosol] + UMP [endoplasmic reticulum] <=> UDP-glucuronate [endoplasmic reticulum] + UMP [cytosol]. HMR_4880, encoded by SLC35D1. PMID 9759482.
- cholesterol [cytosol] <=> cholesterol [Golgi apparatus]. HMR 1916, encoded by HDLBP or NPC1.
- H2O [cytosol] <=> H2O [Golgi apparatus]. HMR_4892, no gene assigned.
- Xyl-L-Ser [endoplasmic reticulum] => Xyl-L-Ser [Golgi apparatus]. HMR_7201, no gene assigned.
- CMP [Golgi apparatus] + CMP-N-acetylneuraminate [cytosol] <=> CMP [cytosol] + CMP-N-acetylneuraminate [Golgi apparatus]. HMR_7693, encoded by SLC35A1.
- GDP-L-fucose [cytosol] + GMP [Golgi apparatus] <=> GDP-L-fucose [Golgi apparatus] + GMP [cytosol]. HMR_7733, encoded by SLC35C1.
- GMP [cytosol] <=> GMP [lysosome]. HMR 7727, no gene assigned.
- PAPS [cytosol] <=> PAPS [Golgi apparatus]. HMR_7740, encoded by SLC35B2.
- GDP [cytosol] + H+ [cytosol] <=> GDP [Golgi apparatus] + H+ [Golgi apparatus]. HMR_7743, encoded by KPNA6 or XPO7 or XPO6.
- cGMP [cytosol] <=> cGMP [Golgi apparatus]. HMR 8084, no gene assigned.
- cAMP [cytosol] <=> cAMP [Golgi apparatus]. HMR 8086, no gene assigned.
- glucosylceramide pool [cytosol] <=> glucosylceramide pool [Golgi apparatus]. HMR_8146, encoded by CERT1.
- N-acetylgalactosamine [cytosol] <=> N-acetylgalactosamine [Golgi apparatus]. HMR_8193, no gene assigned.
- alpha-GalNAc-globoside [cytosol] <=> alpha-GalNAc-globoside [Golgi apparatus]. HMR_8199, no gene assigned.
- sulfatide galactocerebroside [cytosol] <=> sulfatide galactocerebroside [Golgi apparatus]. HMR_8207, no gene assigned.
- PAP [Golgi apparatus] => PAP [cytosol]. HMR_8793, no gene assigned.
- Pi [Golgi apparatus] => Pi [cytosol]. HMR_8834, no gene assigned.
- L-serine [Golgi apparatus] <=> L-serine [lysosome]. HMR 7432, no gene assigned.
- L-serine [lysosome] <=> L-serine [endoplasmic reticulum]. HMR 7198, no gene assigned.
- (alpha-D-mannosyl)8-beta-D-mannosyl-diacetylchitobiosyl-L-asparagine (protein) [endoplasmic reticulum] => (alpha-D-mannosyl)8-beta-D-mannosyl-diacetylchitobiosyl-L-asparagine (protein) [Golgi apparatus]. HMR_7307, no gene assigned.
- TAG-LD pool [cytosol] <=> TAG-LD pool [endoplasmic reticulum]. HMR_0664, encoded by DAGLA or DAGLB. PMID 10856719.
- ceramide pool [cytosol] <=> ceramide pool [endoplasmic reticulum]. HMR_0730, encoded by VAPA or CERT1 or VAPB or CSNK1G2 or PPM1L. PMID 10856719.
- glucosylceramide pool [cytosol] => glucosylceramide pool [endoplasmic reticulum]. HMR_0768, encoded by CERT1. PMID 10856719.
- 2 H+ [cytosol] + prostaglandin G1 [cytosol] <=> H2O [endoplasmic reticulum] + prostaglandin H1 [cytosol]. Prostaglandin-Endoperoxide Synthase (EC 1.14.99.1), encoded by PTGS2 or PTGS1.
- 7alpha-hydroxycholest-4-en-3-one [cytosol] <=> 7alpha-hydroxycholest-4-en-3-one [endoplasmic reticulum]. HMR_1672, no gene assigned. PMID 12543708.
- bilirubin [cytosol] <=> bilirubin [endoplasmic reticulum]. HMR_4765, no gene assigned. PMID 12883891, 12856180, 11023036, 1554704, 18021224, 4553030, 793184, 8725559, 8781017, 12739169.
- glucose-6-phosphate [cytosol] <=> glucose-6-phosphate [endoplasmic reticulum]. HMR_4856, encoded by GPI or SLC37A4. PMID 11879177, 12062448.
- UDP-glucose [cytosol] <=> UDP-glucose [endoplasmic reticulum]. HMR_4878, no gene assigned. PMID 7050120.
- UDP-N-acetylglucosamine [cytosol] + UMP [endoplasmic reticulum] => UDP-N-acetylglucosamine [endoplasmic reticulum] + UMP [cytosol]. HMR_4881, encoded by SLC35D2 or SLC35D2-HSD17B3. PMID 12759756, 17466261, 9759482.
- O2 [cytosol] <=> O2 [endoplasmic reticulum]. HMR_4894, no gene assigned.
- ADP [endoplasmic reticulum] + ATP [cytosol] => ADP [cytosol] + ATP [endoplasmic reticulum]. HMR_4906, encoded by NME1-NME2 or NME3 or NME4 or NME7 or AK9 or NME6 or NME1 or NME2. PMID 1459, 18406340, 8132483, 14598172.
- UDP-galactose [cytosol] + UMP [endoplasmic reticulum] => UDP-galactose [endoplasmic reticulum] + UMP [cytosol]. HMR 6385, encoded by SLC35A2. PMID 12759756.
- glucose-6-phosphate [cytosol] + Pi [endoplasmic reticulum] => glucose-6-phosphate [endoplasmic reticulum] + Pi [cytosol]. HMR_6386, encoded by SLC37A4. PMID 12811562.
- retinol [cytosol] <=> retinol [endoplasmic reticulum]. HMR 6629, no gene assigned.
- dolichol [cytosol] <=> dolichol [endoplasmic reticulum]. HMR_7262, no gene assigned.
- dolichyl-phosphate-D-mannose [cytosol] => dolichyl-phosphate-D-mannose [endoplasmic reticulum]. HMR_7272, no gene assigned.
- G00006 [cytosol] => G00006 [endoplasmic reticulum]. HMR_7273, no gene assigned.
- FADH2 [cytosol] => FADH2 [endoplasmic reticulum]. HMR_7789, no gene assigned.
- estrone-glucuronide [cytosol] <=> estrone-glucuronide [endoplasmic reticulum]. HMR_7963, no gene assigned.
- androsterone-glucuronide [cytosol] <=> androsterone-glucuronide [endoplasmic reticulum]. HMR_7966, no gene assigned.
- etiocholan-3alpha-ol-17-one 3-glucuronide [cytosol] <=> etiocholan-3alpha-ol-17-one 3-glucuronide [endoplasmic reticulum]. HMR_7981, no gene assigned.
- 16-glucuronide-estriol [cytosol] <=> 16-glucuronide-estriol [endoplasmic reticulum]. HMR_7985, no gene assigned.
- 5alpha-dihydrotestosterone-glucuronide [cytosol] <=> 5alpha-dihydrotestosterone-glucuronide [endoplasmic reticulum]. HMR_7989, no gene assigned.
- ebastine [cytosol] <=> ebastine [endoplasmic reticulum]. HMR_8058, no gene assigned.
- sphingosine-1-phosphate [cytosol] <=> sphingosine-1-phosphate [endoplasmic reticulum]. HMR_8234, no gene assigned.
- sphinganine-1-phosphate [cytosol] <=> sphinganine-1-phosphate [endoplasmic reticulum]. HMR_8239, no gene assigned.
- D-glucurono-6,3-lactone [cytosol] <=> D-glucurono-6,3-lactone [endoplasmic reticulum]. HMR_8350, no gene assigned.
- testosterone glucuronide [cytosol] <=> testosterone glucuronide [endoplasmic reticulum]. HMR_8851, no gene assigned.
- thromboxane A2 [cytosol] <=> thromboxane A2 [endoplasmic reticulum]. HMR_8855, no gene assigned.
- leukotriene B4 [cytosol] <=> leukotriene B4 [endoplasmic reticulum]. HMR_8915, no gene assigned.
- etiocholanolone [cytosol] <=> etiocholanolone [endoplasmic reticulum]. HMR 9177, no gene assigned.
- glycophosphatidylinositol-(GPI)-anchored-protein-precursor [endoplasmic reticulum] <=> glycophosphatidylinositol-(GPI)-anchored-protein-precursor [cytosol]. HMR_9732, no gene assigned.
- glycophosphatidylinositol-(GPI)-anchored-protein-precursor [cytosol] <=> glycophosphatidylinositol-(GPI)-anchored-protein-precursor [extracellular]. HMR_9731, no gene assigned.
- 5alpha-dihydrotestosterone-glucuronide [cytosol] + ATP [cytosol] + H2O [cytosol] => 5alpha-dihydrotestosterone-glucuronide [extracellular] + ADP [cytosol] + H+ [cytosol] + Pi [cytosol]. Glucuronidated Compound Transport, encoded by ABCC1.
- 5-hydroxy-L-tryptophan [cytosol] + ATP [cytosol] + H2O [cytosol] => 5-hydroxy-L-tryptophan [extracellular] + ADP [cytosol] + H+ [cytosol] + Pi [cytosol]. 5-Hydroxy-L-Tryptophan Secretion via Secretory Vesicle (ATP Driven) (EC 1.13.11.52), encoded by SLC18A2. PMID 12827358, 15383652.
- acetyl-CoA [cytosol] <=> acetyl-CoA [endoplasmic reticulum]. Acetyl Coenzyme A Transport, encoded by SLC33A1.
- adrenaline [cytosol] + ATP [cytosol] + H2O [cytosol] => ADP [cytosol] + adrenaline [extracellular] + H+ [cytosol] + Pi [cytosol]. Adrenaline Secretion via Secretory Vesicle (ATP Driven), encoded by SLC18A2. PMID 12827358, 15383652.
- ATP [cytosol] + etiocholan-3alpha-ol-17-one 3-glucuronide [cytosol] + H2O [cytosol] => ADP [cytosol] + etiocholan-3alpha-ol-17-one 3-glucuronide [extracellular] + H+ [cytosol] + Pi [cytosol]. Glucuronidated Compound Transport (EC 2.6.1.44), encoded by ABCC1.
- androsterone-glucuronide [cytosol] + ATP [cytosol] + H2O [cytosol] => ADP [cytosol] + androsterone-glucuronide [extracellular] + H+ [cytosol] + Pi [cytosol]. Glucuronidated Compound Transport (EC 3.2.1.1), encoded by ABCC1.
- ATP [cytosol] + H2O [cytosol] => ADP [cytosol] + H+ [lysosome] + Pi [cytosol]. V-Type ATPase, H+ Transporting, Lysosomal (EC 3.6.3.14), encoded by ((ATP6V0A1 and ATP6V0E1 and ATP6V0B and ATP6V0D1 and ATP6V0C) or (TCIRG1 and ATP6V0E1 and ATP6V0B and ATP6V0D1 and ATP6V0C) or (ATP6V0E1 and ATP6V0B and ATP6V0D1 and ATP6V0A2 and ATP6V0C)) and ((ATP6V1H and ATP6V1D and ATP6V1A and ATP6V1B1 and ATP6V1F and ATP6V1G1 and ATP6V1C1 and ATP6V1E2) or (ATP6V1H and ATP6V1D and ATP6V1A and ATP6V1F and ATP6V1G1 and ATP6V1C2 and ATP6V1B2 and ATP6V1E2) or (ATP6V1H and ATP6V1D and ATP6V1A and ATP6V1F and ATP6V1E1 and ATP6V1G1 and ATP6V1B2 and ATP6V1C1) or (ATP6V1H and ATP6V1D and ATP6V1A and ATP6V1B1 and ATP6V1F and ATP6V1E1 and ATP6V1G1 and ATP6V1C1) or (ATP6V1H and ATP6V1D and ATP6V1A and ATP6V1B1 and ATP6V1F and ATP6V1G1 and ATP6V1C2 and ATP6V1E2) or (ATP6V1H and ATP6V1D and ATP6V1A and ATP6V1B1 and ATP6V1F and ATP6V1E1 and ATP6V1G1 and ATP6V1C2) or (ATP6V1H and ATP6V1D and ATP6V1A and ATP6V1F and ATP6V1E1 and ATP6V1G1 and ATP6V1C2 and ATP6V1B2) or (ATP6V1H and ATP6V1D and ATP6V1A and ATP6V1F and ATP6V1G1 and ATP6V1B2 and ATP6V1C1 and ATP6V1E2)). PMID 10224039, 12628346.
- ATP [cytosol] + bilirubin-bisglucuronoside [cytosol] + H2O [cytosol] => ADP [cytosol] + bilirubin-bisglucuronoside [extracellular] + H+ [cytosol] + Pi [cytosol]. Bilirubin Beta-Diglucuronide Transport Mdr, encoded by ABCC1 or ABCC3.
- bilirubin-bisglucuronoside [cytosol] <=> bilirubin-bisglucuronoside [endoplasmic reticulum]. Glucuronidated Compound Transport, no gene assigned.
- ATP [endoplasmic reticulum] + bilirubin-bisglucuronoside [endoplasmic reticulum] + H2O [endoplasmic reticulum] => ADP [endoplasmic reticulum] + bilirubin-bisglucuronoside [extracellular] + Pi [endoplasmic reticulum]. HMR_1895, encoded by ABCC1. PMID 16983557, 16847695.
- ATP [endoplasmic reticulum] + bilirubin-bisglucuronoside [endoplasmic reticulum] + H2O [endoplasmic reticulum] => ADP [endoplasmic reticulum] + bilirubin-bisglucuronoside [extracellular] + H+ [endoplasmic reticulum] + Pi [endoplasmic reticulum]. ATP-Binding Cassette (ABC) Tcdb:3.A.1.208.9 (EC 1.14.13.70), encoded by ABCC3. PMID 16847695, 16983557.
- ATP [cytosol] + biotin [extracellular] + H2O [cytosol] + Na+ [extracellular] => ADP [cytosol] + biotin [cytosol] + H+ [cytosol] + Na+ [cytosol] + Pi [cytosol]. Biotin Transport via Sodium Symport, encoded by SLC5A6. PMID 10329687, 10334869, 12646417, 15561972, 9516450.
- glycochenodeoxycholate [extracellular] <=> glycochenodeoxycholate [cytosol]. Bile Acid Intracellular Transport (EC 1.14.19.1), no gene assigned.
- 16-glucuronide-estriol [cytosol] + ATP [cytosol] + H2O [cytosol] => 16-glucuronide-estriol [extracellular] + ADP [cytosol] + H+ [cytosol] + Pi [cytosol]. Glucuronidated Compound Transport (EC 2.7.7.14), encoded by ABCC1.
- ATP [cytosol] + estrone-glucuronide [cytosol] + H2O [cytosol] => ADP [cytosol] + estrone-glucuronide [extracellular] + H+ [cytosol] + Pi [cytosol]. ABC Transporter, encoded by ABCC3. PMID 11850532, 9738950, 9813153.
- farnesyl-PP [peroxisome] <=> farnesyl-PP [endoplasmic reticulum]. Lipid, Flip-Flop Intracellular Transport (EC 6.3.2.17), no gene assigned. PMID 12121718, 12840657, 14713247.
- ATP [cytosol] + H2O [cytosol] + histamine [cytosol] => ADP [cytosol] + H+ [cytosol] + histamine [extracellular] + Pi [cytosol]. Histamine Secretion via Secretory Vesicle (ATP Driven) (EC 2.7.1.1), encoded by SLC18A2. PMID 12827358, 15383652.
- ATP [cytosol] + H2O [cytosol] + lipoic acid [extracellular] + Na+ [extracellular] => ADP [cytosol] + H+ [cytosol] + lipoic acid [cytosol] + Na+ [cytosol] + Pi [cytosol]. Transport of Lipoate  via Sodium Symport, encoded by SLC5A6. PMID 10329687, 10334869, 12646417, 15561972, 9516450.
- ATP [cytosol] + H2O [cytosol] + K+ [extracellular] + Na+ [cytosol] => ADP [cytosol] + H+ [cytosol] + K+ [cytosol] + Na+ [extracellular] + Pi [cytosol]. Na+/K+ Exchanging ATPase (EC 3.6.3.9), encoded by (ATP1B1 and ATP1A1) or (ATP1B3 and ATP1A1). PMID 10456317, 8833915, 9159180.
- Na+ [extracellular] <=> Na+ [cytosol]. Sodium Transport (Uniport), encoded by SLC5A1 or SLC5A3. PMID 10893432, 11024018, 11034615, 12679487, 12748858, 1372904, 15546855, 2490366, 7537337, 7789985, 8063771, 8559252, 8806637, 9341168.
- Na+ [cytosol] + NH4+ [extracellular] <=> Na+ [extracellular] + NH4+ [cytosol]. Sodium/Ammonium Proton Antiporter, encoded by SLC9A1. PMID 10444453, 12845533, 2536298, 2581505, 7631746, 8199403, 8595899.
- ATP [cytosol] + H2O [cytosol] + PC-LD pool [cytosol] => ADP [cytosol] + H+ [cytosol] + PC-LD pool [extracellular] + Pi [cytosol]. Phosphatidylcholine Transporter, encoded by ABCA1. PMID 11826283, 7912658.
- ATP [cytosol] + H2O [cytosol] + PE-LD pool [cytosol] => ADP [cytosol] + H+ [cytosol] + PE-LD pool [mitochondria] + Pi [cytosol]. Phosphatidylethanolamine Flippase (EC 3.6.3.1), encoded by ATP8A1. PMID 10198212, 10856717, 11353404.
- Phytanate [extracellular] <=> Phytanate [cytosol]. Fatty Acid Transport via Diffusion (EC 1.14.99.1), no gene assigned.
- Pi [endoplasmic reticulum] <=> Pi [cytosol]. Phosphate Transport, Endoplasmic Reticulum, encoded by SLC37A4. PMID 11879177.
- ATP [cytosol] + H2O [cytosol] + Na+ [extracellular] + pantothenate [extracellular] => ADP [cytosol] + H+ [cytosol] + Na+ [cytosol] + pantothenate [cytosol] + Pi [cytosol]. Pantothenate Sodium Symporter Ii, encoded by SLC5A6. PMID 10329687, 10334869, 12646417, 15561972, 9516450.
- 2(S)-pristanal [peroxisome] <=> 2(S)-pristanal [cytosol]. Transport of Pristanal, Peroxisomal, no gene assigned.
- ATP [cytosol] + H2O [cytosol] + prostaglandin E1 [cytosol] => ADP [cytosol] + H+ [cytosol] + Pi [cytosol] + prostaglandin E1 [extracellular]. Prostaglandine E1 Transport (ATP-Dependent) (EC 2.8.2.2), encoded by ABCC4. PMID 11447229, 12637526, 12835412.
- ATP [cytosol] + H2O [cytosol] + PS-LD pool [cytosol] => ADP [cytosol] + H+ [cytosol] + Pi [cytosol] + PS-LD pool [mitochondria]. Phosphatidylserine Flippase, encoded by ATP8A1. PMID 10198212, 10856717, 11353404.
- R Total 2 Position [extracellular] <=> R Total 2 Position [cytosol]. Rtotal2 Transport (EC 1.7.14.1), no gene assigned. PMID 14598172.
- Protein-Linked Serine Or Threonine Residue (O-Glycosylation Site) [Golgi apparatus] <=> Protein-Linked Serine Or Threonine Residue (O-Glycosylation Site) [lysosome]. Ser/Thr Transport (from Golgi to Lysosome), no gene assigned. PMID 10811962, 11161786.
- 2 H2O [mitochondria] + thiamin-PP [cytosol] => 2 H2O [cytosol] + thiamin-PP [mitochondria]. Thiamine Diphosphate Transport in via Anion Antiport, Mitochondria, no gene assigned. PMID 12014993.
- 3 H2O [extracellular] + thiamin-PPP [cytosol] => 3 H2O [cytosol] + thiamin-PPP [extracellular]. Thiamine Triphosphate Transport in via Anion Antiport, encoded by SLC19A1. PMID 10542220, 14770311.
- ATP [cytosol] + H2O [cytosol] + testosterone glucuronide [cytosol] => ADP [cytosol] + H+ [cytosol] + Pi [cytosol] + testosterone glucuronide [extracellular]. Glucuronidated Compound Transport (EC 1.8.1.9), encoded by ABCC1.
- cholest-5-ene-3beta,7alpha,27-triol [cytosol] <=> cholest-5-ene-3beta,7alpha,27-triol [extracellular]. 27 Trihydroxy Cholesterol Transport, no gene assigned.
- ATP [cytosol] + glutathionyl-leukotriene C4 [cytosol] + H2O [cytosol] => ADP [cytosol] + glutathionyl-leukotriene C4 [extracellular] + H+ [cytosol] + Pi [cytosol]. ATP-Binding Cassette (ABC) Tcdb:3.A.1.208.15 (EC 2.3.1.86), encoded by ABCC5. PMID 16858612.
- ATP [cytosol] + H2O [cytosol] + S-glutathionyl-2-4-dinitrobenzene [cytosol] => ADP [cytosol] + H+ [cytosol] + Pi [cytosol] + S-glutathionyl-2-4-dinitrobenzene [extracellular]. ATP-Binding Cassette (ABC) Tcdb:3.A.1.208.15 (EC 2.3.1.86), encoded by ABCC5. PMID 16858612.
- ATP [cytosol] + H2O [cytosol] + S-glutathionyl-ethacrynic acid [cytosol] => ADP [cytosol] + H+ [cytosol] + Pi [cytosol] + S-glutathionyl-ethacrynic acid [extracellular]. ATP-Binding Cassette (ABC) Tcdb:3.A.1.208.15 (EC 2.3.1.86), encoded by ABCC5. PMID 16858612.
- ATP [cytosol] + H2O [cytosol] + propanoyl-CoA [cytosol] => ADP [cytosol] + H+ [cytosol] + Pi [cytosol] + propanoyl-CoA [peroxisome]. ATP-Binding Cassette (ABC) Tcdb:3.A.1.203.3, encoded by ABCD1. PMID 18619829.
- ATP [cytosol] + choloyl-CoA [cytosol] + H2O [cytosol] => ADP [cytosol] + choloyl-CoA [peroxisome] + H+ [cytosol] + Pi [cytosol]. ATP-Binding Cassette (ABC) Tcdb:3.A.1.203.3, encoded by ABCD1. PMID 18619829.
- 3alpha,7alpha,12alpha-trihydroxy-5beta-cholestanate [cytosol] + ATP [cytosol] + H2O [cytosol] => 3alpha,7alpha,12alpha-trihydroxy-5beta-cholestanate [peroxisome] + ADP [cytosol] + H+ [cytosol] + Pi [cytosol]. ATP-Binding Cassette (ABC) Tcdb:3.A.1.203.1, encoded by ABCD3. PMID 17173541.
- 3alpha,7alpha-dihydroxy-5beta-cholestanate [cytosol] + ATP [cytosol] + H2O [cytosol] => 3alpha,7alpha-dihydroxy-5beta-cholestanate [peroxisome] + ADP [cytosol] + H+ [cytosol] + Pi [cytosol]. ATP-Binding Cassette (ABC) Tcdb:3.A.1.203.1, encoded by ABCD3. PMID 17173541.
- 1.5 Na+ [extracellular] + Pi [extracellular] <=> 1.5 Na+ [cytosol] + Pi [cytosol]. Phosphate Transport In/Out via Na+ Symporter, encoded by SLC20A1 or SLC20A2. PMID 12759754.
- O-acetylcarnitine [peroxisome] <=> O-acetylcarnitine [cytosol]. Transport of Acetylcarnitine from Peroxisomes to Cytosol, encoded by SLC25A20.
- O-acetylcarnitine [cytosol] <=> O-acetylcarnitine [mitochondria]. O-Acetylcarnintine Transport into Mitochondria via Diffusion (EC 3.1.3.2), encoded by SLC25A20. PMID 14598172, 977593.
- Na+ [cytosol] + O-acetylcarnitine [cytosol] <=> Na+ [extracellular] + O-acetylcarnitine [extracellular]. Transport of O-Acetylcarnitine, encoded by SLC22A5.
- 4,8-dimethylnonanoylcarnitine [peroxisome] <=> 4,8-dimethylnonanoylcarnitine [cytosol]. Transport of Dimethylnonanoylcarnitine from Peroxisomes to Cytosol, encoded by SLC25A20.
- ATP [cytosol] + H2O [cytosol] + Pristanoyl Coenzyme A [cytosol] => ADP [cytosol] + H+ [cytosol] + Pi [cytosol] + Pristanoyl Coenzyme A [peroxisome]. Transport of Pristanoylcoa from Cytosol to Peroxisomes., encoded by ABCD3. PMID 11356164.
- ATP [cytosol] + H2O [cytosol] + phytanoyl-CoA [cytosol] => ADP [cytosol] + H+ [cytosol] + phytanoyl-CoA [peroxisome] + Pi [cytosol]. Transport of Phytanoylcoa from Cytosol to Peroxisomes., encoded by ABCD3. PMID 11356164.
- ATP [cytosol] + H2O [cytosol] + stearoyl-CoA [cytosol] => ADP [cytosol] + H+ [cytosol] + Pi [cytosol] + stearoyl-CoA [peroxisome]. Transport of Stearoyl Coenzyme A from Cytosol to Peroxisomes, encoded by ABCD1.
- (6Z,9Z,12Z,15Z)-octadecatetraenoyl-CoA [cytosol] + ATP [cytosol] + H2O [cytosol] => ADP [cytosol] + H+ [cytosol] + Pi [cytosol] + (6Z,9Z,12Z,15Z)-octadecatetraenoyl-CoA [peroxisome]. Transport of Stearidonylcoa into Peroxisomes., encoded by ABCD1.
- ascorbate [extracellular] + ATP [cytosol] + H2O [cytosol] + 2 Na+ [extracellular] => ADP [cytosol] + ascorbate [cytosol] + H+ [cytosol] + 2 Na+ [cytosol] + Pi [cytosol]. Transport of L-Ascorbate by Svct1 Or Svct2 Transporter, encoded by SLC23A2 or SLC23A1. PMID 18094143, 11396616, 17222174.
- beta-alanine [extracellular] + H+ [extracellular] => beta-alanine [cytosol] + H+ [cytosol]. Transport of Beta Alanine by Pat1 in Renal And Intestinal Cells, encoded by SLC36A1. PMID 17123464, 18400692, 15345686, 18195088.
- H+ [lysosome] + histidine [lysosome] => H+ [cytosol] + histidine [cytosol]. Transport of L-Histidine by Hpt3 Or Hpt4 Peptide Transporters, encoded by SLC15A4. PMID 16289537, 12905028, 17681807.
- 2 PE-LD pool [cytosol] <=> 2 PE-LD pool [endoplasmic reticulum]. Transport of Lysophosphatidylethanolamine, encoded by FABP1. PMID 9555061, 9054409, 9082452.
- H+ [extracellular] + taurine [extracellular] => H+ [cytosol] + taurine [cytosol]. Transport of Taurine by Pat1, encoded by SLC36A1. PMID 19074966, 18195088, 18400692, 15345686, 17123464.
- ATP [cytosol] + biotin [extracellular] + H2O [cytosol] + 2 Na+ [extracellular] => ADP [cytosol] + biotin [cytosol] + H+ [cytosol] + 2 Na+ [cytosol] + Pi [cytosol]. Biotin Transport via Sodium Symport, encoded by SLC5A6.
- H2O + FMN => Pi + riboflavin in the extracellular. Acid Phosphatase (FMN), Extracellular, encoded by ACP1.
- ATP [cytosol] + H2O [cytosol] + riboflavin [extracellular] => ADP [cytosol] + H+ [cytosol] + Pi [cytosol] + riboflavin [cytosol]. Riboflavin Transport (ATP Dependent), encoded by SLC52A3. PMID 8304455.
- ATP [cytosol] + H2O [cytosol] + riboflavin [cytosol] => ADP [cytosol] + H+ [cytosol] + Pi [cytosol] + riboflavin [extracellular]. Secretion of Riboflavin, encoded by SLC52A2. PMID 21854757, 20463145.
- ATP [cytosol] + H2O [cytosol] + 2 Na+ [extracellular] + pantothenate [extracellular] => ADP [cytosol] + H+ [cytosol] + 2 Na+ [cytosol] + pantothenate [cytosol] + Pi [cytosol]. Pantothenate Sodium Symporter Ii, encoded by SLC5A6.
- ATP [cytosol] + CoA [cytosol] + R Total 2 Position [extracellular] => AMP [cytosol] + PPi [cytosol] + R Total 2 Coenzyme A [cytosol]. Uptake of Rtotal2, encoded by SLC27A4. PMID 10518211, 20086080, 12856180.
- ATP [cytosol] + CoA [cytosol] + R Total 3 Position [extracellular] => AMP [cytosol] + PPi [cytosol] + R Total 3 Coenzyme A [cytosol]. Uptake of Rtotal3, encoded by SLC27A4. PMID 10518211, 20086080, 12856180.
- ATP [cytosol] + CoA [cytosol] + R Total [extracellular] => AMP [cytosol] + PPi [cytosol] + R Total Coenzyme A [cytosol]. Uptake of Rtotal, encoded by SLC27A4. PMID 10518211, 20086080, 12856180.
- ubiquinone [cytosol] <=> ubiquinone [mitochondria]. Transport of Ubiquinone into Mitochondria, no gene assigned.
- L-cystathionine [extracellular] <=> L-cystathionine [cytosol]. Transport of Cystine, no gene assigned.
- ATP [cytosol] + H2O [cytosol] + heme [cytosol] => ADP [cytosol] + H+ [cytosol] + heme [extracellular] + Pi [cytosol]. Heme Transport by ABCg2, encoded by ABCG2.
- ATP [cytosol] + cAMP [cytosol] + H2O [cytosol] => ADP [cytosol] + cAMP [extracellular] + H+ [cytosol] + Pi [cytosol]. CAMP Transport (ATP-Dependent), encoded by ABCC5 or ABCC4. PMID 11447229, 12637526, 12835412, 14507663, 15631998.
- ATP [cytosol] + cGMP [cytosol] + H2O [cytosol] => ADP [cytosol] + cGMP [extracellular] + H+ [cytosol] + Pi [cytosol]. CGMP Transport (ATP-Dependent), encoded by ABCC5 or ABCC4. PMID 11447229, 12637526, 12835412, 14507663, 15631998.
- Na+ [cytosol] + O-propanoylcarnitine [cytosol] => Na+ [extracellular] + O-propanoylcarnitine [extracellular]. Transport of O-Propanoylcarnitine, encoded by SLC22A5.
- (6Z,9Z)-octadecadienoylcarnitine [cytosol] + Na+ [cytosol] => Na+ [extracellular] + (6Z,9Z)-octadecadienoylcarnitine [extracellular]. Transport of 6Z,9Z-Octadecadienoylcarnitine, encoded by SLC22A5.
- Na+ [cytosol] + octadecenoylcarnitine(5) [cytosol] => Na+ [extracellular] + octadecenoylcarnitine(5) [extracellular]. Transport of L-Oleoylcarnitine, encoded by SLC22A5.
- Na+ [cytosol] + stearoylcarnitine [cytosol] => Na+ [extracellular] + stearoylcarnitine [extracellular]. Transport of O-Octadecanoyl-R-Carnitine, encoded by SLC22A5.
- L-palmitoylcarnitine [cytosol] + Na+ [cytosol] => Na+ [extracellular] + L-palmitoylcarnitine [extracellular]. Transport of L-Palmitoylcarnitine, encoded by SLC22A5.
- Na+ [cytosol] + palmitoleoyl-carnitine [cytosol] => Na+ [extracellular] + palmitoleoyl-carnitine [extracellular]. Transport of Palmitoleoyl-Carnitine, encoded by SLC22A5.
- hippurate [cytosol] <=> hippurate [extracellular]. Transport of Hippurate (Benzoylglycine), Extracellular, no gene assigned.
- 3alpha,12alpha-dihydroxy-5beta-cholanate [cytosol] + ATP [cytosol] + H2O [cytosol] => ADP [cytosol] + H+ [cytosol] + Pi [cytosol] + 3alpha,12alpha-dihydroxy-5beta-cholanate [extracellular]. Transport of Deoxycholate, encoded by ABCC3.
- 13(S)-HPODE [cytosol] <=> 13(S)-HPODE [extracellular]. Transport of 13(S)-HPODE, Diffusion, no gene assigned.
- ATP [cytosol] + H2O [cytosol] + taurodeoxycholate [cytosol] => ADP [cytosol] + H+ [cytosol] + Pi [cytosol] + taurodeoxycholate [extracellular]. Transport of Taurodeoxycholate, encoded by ABCC3.
- ATP [cytosol] + H2O [cytosol] + 5beta-cholestane-3alpha,7alpha,12alpha,24s,25-pentol [cytosol] => ADP [cytosol] + H+ [cytosol] + Pi [cytosol] + 5beta-cholestane-3alpha,7alpha,12alpha,24s,25-pentol [extracellular]. Transport of 5Beta-Cholestane-3Alpha, 7Alpha, 12Alpha, 24S, 25-Pentol, Active Transport, encoded by ABCC3.
- homogentisate [cytosol] <=> homogentisate [extracellular]. Transport of Homogentisate, no gene assigned.
- L-hydroxylysine [cytosol] <=> L-hydroxylysine [extracellular]. Transport of Erythro-5-Hydroxy-L-Lysinium, Diffusion, no gene assigned.
- urocanate [cytosol] <=> urocanate [extracellular]. Transport of Urocanate, no gene assigned.
- P-Cresol [extracellular] => P-Cresol [cytosol]. P-Cresol Uptake into the Liver, no gene assigned. PMID 21343587.
- trehalose [extracellular] <=> trehalose [cytosol]. Transport of Trehalose, Reversible, no gene assigned. PMID 12065209.
- 1-Gamma-Linolenoyl-Cholesterol, Cholesterol-Ester (18:3, Delta 6, 9, 12) [extracellular] <=> 1-Gamma-Linolenoyl-Cholesterol, Cholesterol-Ester (18:3, Delta 6, 9, 12) [cytosol]. Transport of 1-Gamma-Linolenoyl-Cholesterol, Cholesterol-Ester (18:3, Delta 6, 9, 12), no gene assigned.
- 1-Gamma-Linolenoyl-Cholesterol, Cholesterol-Ester (18:3, Delta 6, 9, 12) [cytosol] <=> 1-Gamma-Linolenoyl-Cholesterol, Cholesterol-Ester (18:3, Delta 6, 9, 12) [lysosome]. Intracellular Transport of 1-Gamma-Linolenoyl-Cholesterol, Cholesterol-Ester (18:3, Delta 6, 9, 12), no gene assigned.
- 1-Linoleoyl-Cholesterol, Cholesterol-Ester (18:2, Delta 9, 12) [extracellular] <=> 1-Linoleoyl-Cholesterol, Cholesterol-Ester (18:2, Delta 9, 12) [cytosol]. Transport of 1-Gamma-Linolenoyl-Cholesterol, Cholesterol-Ester (18:2, Delta 9, 12), no gene assigned.
- 1-Linoleoyl-Cholesterol, Cholesterol-Ester (18:2, Delta 9, 12) [cytosol] <=> 1-Linoleoyl-Cholesterol, Cholesterol-Ester (18:2, Delta 9, 12) [lysosome]. Intracellular Transport of 1-Linoleoyl-Cholesterol, Cholesterol-Ester (18:2, Delta 9, 12), no gene assigned.
- 1-Vaccenoyl-Cholesterol, Cholesterol-Ester (18:1, Delta 11) [extracellular] <=> 1-Vaccenoyl-Cholesterol, Cholesterol-Ester (18:1, Delta 11) [cytosol]. Transport of 1-Vaccenoyl-Cholesterol, Cholesterol-Ester (18:1, Delta 11), no gene assigned.
- 1-Vaccenoyl-Cholesterol, Cholesterol-Ester (18:1, Delta 11) [cytosol] <=> 1-Vaccenoyl-Cholesterol, Cholesterol-Ester (18:1, Delta 11) [lysosome]. Intracellular Transport of 1-Vaccenoyl-Cholesterol, Cholesterol-Ester (18:1, Delta 11), no gene assigned.
- 1-Timnodnoyl-Cholesterol, Cholesterol-Ester (20:5, Delta 5,8,11,14,17) [extracellular] <=> 1-Timnodnoyl-Cholesterol, Cholesterol-Ester (20:5, Delta 5,8,11,14,17) [cytosol]. Transport of 1-Timnodnoyl-Cholesterol, Cholesterol-Ester (20:5, Delta 5, 8, 11, 14, 17), no gene assigned.
- 1-Timnodnoyl-Cholesterol, Cholesterol-Ester (20:5, Delta 5,8,11,14,17) [cytosol] <=> 1-Timnodnoyl-Cholesterol, Cholesterol-Ester (20:5, Delta 5,8,11,14,17) [lysosome]. Intracellular Transport of 1-Timnodnoyl-Cholesterol, Cholesterol-Ester (20:5, Delta 5, 8, 11, 14, 17), no gene assigned.
- Cholesteryl Arachidonate, Cholesterol-Ester (20:4, Delta 5,8,11,14) [extracellular] <=> Cholesteryl Arachidonate, Cholesterol-Ester (20:4, Delta 5,8,11,14) [cytosol]. Transport of Cholesteryl Arachidonate, Cholesterol-Ester (20:4, Delta 5, 8, 11, 14), no gene assigned.
- Cholesteryl Arachidonate, Cholesterol-Ester (20:4, Delta 5,8,11,14) [cytosol] <=> Cholesteryl Arachidonate, Cholesterol-Ester (20:4, Delta 5,8,11,14) [lysosome]. Intracellular Transport of Cholesteryl Arachidonate, Cholesterol-Ester (20:4, Delta 5, 8, 11, 14), no gene assigned.
- Cholesteryl Docosahexanoate, Cholesterol-Ester (22:6, Delta 4,7,10,13,16,19) [extracellular] <=> Cholesteryl Docosahexanoate, Cholesterol-Ester (22:6, Delta 4,7,10,13,16,19) [cytosol]. Transport of Cholesteryl Docosahexanoate, Cholesterol-Ester (22:6, Delta 4, 7, 10, 13, 16, 19), no gene assigned.
- Cholesteryl Docosahexanoate, Cholesterol-Ester (22:6, Delta 4,7,10,13,16,19) [cytosol] <=> Cholesteryl Docosahexanoate, Cholesterol-Ester (22:6, Delta 4,7,10,13,16,19) [lysosome]. Intracellular Transport of Cholesteryl Docosahexanoate, Cholesterol-Ester (22:6, Delta 4, 7, 10, 13, 16, 19), no gene assigned.
- 3alpha,7alpha-dihydroxy-5beta-cholestanate [cytosol] + ATP [cytosol] + H2O [cytosol] => ADP [cytosol] + H+ [cytosol] + Pi [cytosol] + 3alpha,7alpha-dihydroxy-5beta-cholestanate [extracellular]. Transport of 3Alpha, 7Alpha-Dihydroxy-5Beta-Cholestanate, Active Transport, encoded by ABCC3. PMID 19498215.
- 3alpha,7alpha,12alpha-trihydroxy-5beta-cholestanate [cytosol] + ATP [cytosol] + H2O [cytosol] => ADP [cytosol] + H+ [cytosol] + Pi [cytosol] + 3alpha,7alpha,12alpha-trihydroxy-5beta-cholestanate [extracellular]. Transport of 3Alpha, 7Alpha, 12Alpha-Trihydroxy-5Beta-Cholestanoate, Active Transport, encoded by ABCC3. PMID 19498215.
- 3alpha,7alpha,12alpha-trihydroxy-5beta-cholestanate [cytosol] + Na+ [cytosol] <=> Na+ [extracellular] + 3alpha,7alpha,12alpha-trihydroxy-5beta-cholestanate [extracellular]. Transport of 3Alpha, 7Alpha, 12Alpha-Trihydroxy-5Beta-Cholestanoate, Sodium Symport, encoded by SLC10A1. PMID 19498215.
- 5beta-cholestane-3alpha,7alpha,26-triol [cytosol] + ATP [cytosol] + H2O [cytosol] => ADP [cytosol] + H+ [cytosol] + Pi [cytosol] + 5beta-cholestane-3alpha,7alpha,26-triol [extracellular]. Transport of 5Beta-Cholestane-3Alpha, 7Alpha, 26-Triol, Active Transport, encoded by ABCC3. PMID 19498215.
- 7alpha-hydroxycholest-4-en-3-one [cytosol] + ATP [cytosol] + H2O [cytosol] => ADP [cytosol] + H+ [cytosol] + Pi [cytosol] + 7alpha-hydroxycholest-4-en-3-one [extracellular]. Transport of 7Alpha-Hydroxycholest-4-En-3-One, Active Transport, encoded by ABCC3. PMID 19498215.
- 7alpha,12alpha-dihydroxycholest-4-en-3-one [cytosol] + ATP [cytosol] + H2O [cytosol] => ADP [cytosol] + H+ [cytosol] + Pi [cytosol] + 7alpha,12alpha-dihydroxycholest-4-en-3-one [extracellular]. Transport of 7Alpha, 12Alpha-Dihydroxycholest-4-En-3-One, Active Transport, encoded by ABCC3. PMID 19498215.
- ATP [cytosol] + H2O [cytosol] + 7-Ketolithocholate [cytosol] => ADP [cytosol] + H+ [cytosol] + Pi [cytosol] + 7-Ketolithocholate [extracellular]. Transport of 7-Ketolithocholate, Active Transport, encoded by ABCC3. PMID 19498215.
- H+ [extracellular] + phenylpyruvate [extracellular] <=> H+ [cytosol] + phenylpyruvate [cytosol]. Transport of Phenylpyruvate via Proton Symport, encoded by SLC16A7 or SLC16A3 or SLC16A1. PMID 4418160.
- H+ [mitochondria] + phenylpyruvate [mitochondria] <=> H+ [cytosol] + phenylpyruvate [cytosol]. Transport of Phenylpyruvate via Proton Symport, Mitochondrial, encoded by MPC1 and MPC2. PMID 22883228, 25748677.
- 12(S)-HPETE [extracellular] => 12(S)-HPETE [cytosol]. Transport of 12-Hydroperoxyeicosa-5, 8, 10, 14-Tetraenoate, by Diffusion, no gene assigned. PMID 17494091, 17164132, 8593700.
- 15(S)-HPETE [extracellular] => 15(S)-HPETE [cytosol]. Transport of 15(S)-HPETE, Diffusion, no gene assigned. PMID 17494091, 17164132, 8593700.
- 1-alkyl-2-lysoglycerol-3-phosphocholine [cytosol] + ATP [cytosol] + H2O [cytosol] => 1-alkyl-2-lysoglycerol-3-phosphocholine [extracellular] + ADP [cytosol] + H+ [cytosol] + Pi [cytosol]. 1-Alkyl 2-Acylglycerol 3-Phosphocholine Transport (EC 3.6.3.44, 3.6.3.1), encoded by ATP8B1. PMID 9070263, 11355874, 25947375.
- ATP [cytosol] + H2O [cytosol] + 15(S)-HETrE [extracellular] => 15(S)-HETrE [cytosol] + ADP [cytosol] + H+ [cytosol] + Pi [cytosol]. Transport of 15-Hydroxy- (8Z, 11Z, 13E)-Eicosatrienoate, Active, encoded by SLC27A5 or SLC27A1 or SLC27A2 or SLC27A3 or SLC27A4. PMID 16868315, 17901542, 17495600.
- 14,15-DiHETE [extracellular] => 14,15-DiHETE [cytosol]. Transport of 14, 15-DIHETE, Diffusion, no gene assigned. PMID 17494091, 17164132, 8593700.
- 2-acetyl-1-alkyl-sn-glycero-3-phosphocholine [cytosol] + ATP [cytosol] + H2O [cytosol] => 2-acetyl-1-alkyl-sn-glycero-3-phosphocholine [extracellular] + ADP [cytosol] + H+ [cytosol] + Pi [cytosol]. Transport of 1-Alkyl 2-Acteylglycerol 3-Phosphocholine (EC 3.6.3.44, 3.6.3.1), encoded by ATP8B1. PMID 9070263, 11355874, 25947375.
- ATP [cytosol] + digalactosylceramidesulfate [cytosol] + H2O [cytosol] => ADP [cytosol] + digalactosylceramidesulfate [extracellular] + H+ [cytosol] + Pi [cytosol]. Extracellular Transport of Digalactosylceramidesulfate, Active Transport (EC 3.6.3.44), encoded by ABCC1.
- ATP [cytosol] + H2O [cytosol] + SM pool [cytosol] => ADP [cytosol] + H+ [cytosol] + Pi [cytosol] + SM pool [extracellular]. Extracellular Transport of Sphingomyeline, Active Transport (EC 3.6.3.44), encoded by ABCC1.
- 2-hydroxyphenylacetate [cytosol] + H+ [cytosol] <=> H+ [extracellular] + 2-hydroxyphenylacetate [extracellular]. 2-Hydroxyphenylacetate Proton Symport, Cytosol (EC 3.6.3.44), encoded by SLC16A1. PMID 15686408.